KBase model GCF_000831485.1: Reactions with no subsystem (part 2 of 2)
Organism: Streptococcus iniae
221 reactions and 159 genes.

reaction | equation | compartment | EC | gene rule | PMID
10-methyl-trans-dodec-2-enoyl-ACP:NAD+ oxidoreductase (A-specific) | NADH + H+ + 10-methyl-trans-dodec-2-enoyl-ACP → NAD + 10-methyl-dodecanoyl-ACP | cytosol | 1.3.1.0 | - | -
10-methyl-dodecanoyl-ACP:malonyl-[acyl-carrier-protein] C-acyltransferase (decarboxylating) | Malonyl-acyl-carrierprotein- + 10-methyl-dodecanoyl-ACP → CO2 + ACP + 12-methyl-3-oxo-tetra-decanoyl-ACP | cytosol | 2.3.1.0 | SI82_RS08325 and fabF [SI82_RS08300] | -
12-methyl-3-oxo-tetra-decanoyl-ACP:NADP+ oxidoreductase | NADPH + H+ + 12-methyl-3-oxo-tetra-decanoyl-ACP ⇌ NADP + 12-methyl-3-hydroxy-tetra-decanoyl-ACP | cytosol | 1.1.1.0 | fabG [SI82_RS08305] | -
12-methyl-3-hydroxy-tetra-decanoyl-ACP hydro-lyase | 12-methyl-3-hydroxy-tetra-decanoyl-ACP → H2O + 12-methyl-trans-tetra-dec-2-enoyl-ACP | cytosol | 4.2.1.0 | - | -
12-methyl-trans-tetra-dec-2-enoyl-ACP:NAD+ oxidoreductase (A-specific) | NADH + H+ + 12-methyl-trans-tetra-dec-2-enoyl-ACP → NAD + 12-methyl-tetra-decanoyl-ACP | cytosol | 1.3.1.0 | - | -
12-methyl-tetra-decanoyl-ACP:malonyl-[acyl-carrier-protein] C-acyltransferase (decarboxylating) | Malonyl-acyl-carrierprotein- + 12-methyl-tetra-decanoyl-ACP → CO2 + ACP + 14-methyl-3-oxo-hexa-decanoyl-ACP | cytosol | 2.3.1.0 | SI82_RS08325 and fabF [SI82_RS08300] | -
14-methyl-3-oxo-hexa-decanoyl-ACP:NADP+ oxidoreductase | NADPH + H+ + 14-methyl-3-oxo-hexa-decanoyl-ACP ⇌ NADP + 14-methyl-3-hydroxy-hexa-decanoyl-ACP | cytosol | 1.1.1.0 | fabG [SI82_RS08305] | -
14-methyl-3-hydroxy-hexa-decanoyl-ACP hydro-lyase | 14-methyl-3-hydroxy-hexa-decanoyl-ACP → H2O + 14-methyl-trans-hexa-dec-2-enoyl-ACP | cytosol | 4.2.1.0 | - | -
14-methyl-trans-hexa-dec-2-enoyl-ACP:NAD+ oxidoreductase (A-specific) | NADH + H+ + 14-methyl-trans-hexa-dec-2-enoyl-ACP → NAD + 14-methyl-hexa-decanoyl-ACP | cytosol | 1.3.1.0 | - | -
DNA replication | → DNA replication | cytosol | - | gyrA [SI82_RS05075] and SI82_RS07470 and dnaA [SI82_RS00005] and SI82_RS04445 and gyrB [SI82_RS06140] and SI82_RS08645 and SI82_RS03085 and topA [SI82_RS04855] and SI82_RS07275 and dnaN [SI82_RS00010] and parE [SI82_RS04375] and smc [SI82_RS06725] and ligA [SI82_RS06045] and dnaX [SI82_RS03395] and holA [SI82_RS03210] and dnaI [SI82_RS07600] and scpB [SI82_RS07465] and parC [SI82_RS04385] and pcrA [SI82_RS04530] and SI82_RS07875 | -
aminopeptidase | H2O + gly-asp-L ⇌ Glycine + L-Aspartate | cytosol | 3.4.13.18 | SI82_RS03485 or SI82_RS08605 | -
Gly-Phe aminopeptidase | H2O + Gly-Phe ⇌ Glycine + L-Phenylalanine | cytosol | 3.4.11.2 | SI82_RS03485 or SI82_RS08605 | -
aminopeptidase | H2O + L-alanylglycine ⇌ Glycine + L-Alanine | cytosol | 3.4.13.18 | SI82_RS03485 or SI82_RS08605 | -
Gly-Try aminopeptidase | H2O + Gly-Tyr ⇌ Glycine + L-Tyrosine | cytosol | 3.4.11.2 | SI82_RS03485 or SI82_RS08605 | -
aminopeptidase | H2O + Gly-Gln ⇌ Glycine + L-Glutamine | cytosol | 3.4.13.18 | SI82_RS03485 or SI82_RS08605 | -
Gly-Cys aminopeptidase | H2O + Gly-Cys ⇌ Glycine + L-Cysteine | cytosol | 3.4.11.2 | SI82_RS03485 or SI82_RS08605 | -
methionyl aminopeptidase | H2O + gly-glu-L ⇌ L-Glutamate + Glycine | cytosol | - | SI82_RS03485 or SI82_RS08605 | -
10-Formyltetrahydrofolate:L-glutamate ligase (ADP-forming) | ATP + L-Glutamate + 10-Formyltetrahydrofolate → ADP + Phosphate + H+ + 10-Formyl-THF-L-glutamate | cytosol | 6.3.2.12, 6.3.2.17 | SI82_RS05385 and SI82_RS06460 | -
methionyl aminopeptidase | H2O + ala-L-glu-L ⇌ L-Glutamate + L-Alanine | cytosol | - | SI82_RS03485 or SI82_RS08605 | -
4-Hydroxy-L-glutamate:2-oxoglutarate aminotransferase | 2-Oxoglutarate + 4-Hydroxy-L-glutamate ⇌ L-Glutamate + 4-Hydroxy-2-oxoglutarate | cytosol | 2.6.1.23 | SI82_RS06270 | -
methionyl aminopeptidase | H2O + ala-L-Thr-L ⇌ L-Alanine + L-Threonine | cytosol | - | SI82_RS03485 or SI82_RS08605 | -
aminopeptidase | H2O + Ala-Gln ⇌ L-Alanine + L-Glutamine | cytosol | 3.4.13.18 | SI82_RS03485 or SI82_RS08605 | -
aminopeptidase | H2O + ala-L-asp-L ⇌ L-Alanine + L-Aspartate | cytosol | 3.4.13.18 | SI82_RS03485 or SI82_RS08605 | -
aminopeptidase | H2O + Ala-His ⇌ L-Alanine + L-Histidine | cytosol | 3.4.13.18 | SI82_RS03485 or SI82_RS08605 | -
methionyl aminopeptidase | H2O + H+ + met-L-ala-L ⇌ L-Alanine + L-Methionine | cytosol | - | SI82_RS03485 or SI82_RS08605 | -
aminopeptidase | H2O + Gly-Met ⇌ Glycine + L-Methionine | cytosol | 3.4.13.18 | SI82_RS03485 or SI82_RS08605 | -
Gly-Leu aminopeptidase | H2O + Gly-Leu ⇌ Glycine + L-Leucine | cytosol | 3.4.11.2 | SI82_RS03485 or SI82_RS08605 | -
methionyl aminopeptidase | H2O + gly-asn-L ⇌ Glycine + L-Asparagine | cytosol | - | SI82_RS03485 or SI82_RS08605 | -
myristoyl-lipoteichoic acid synthesis (n=24), unlinked, D-alanine substituted | 24 ATP + 24 D-Alanine + Myristoyllipoteichoic acid (n=24), linked, unsubstituted → 24 PPi + 24 AMP + 50 H+ + Myristoyllipoteichoic acid (n=24), linked, D-alanine substituted | cytosol | - | dltD [SI82_RS03750] | -
4-methyl-pentanoyl-ACP:malonyl-[acyl-carrier-protein] C-acyltransferase (decarboxylating) | Malonyl-acyl-carrierprotein- + 4-methyl-pentanoyl-ACP → CO2 + ACP + 6-methyl-3-oxo-heptanoyl-ACP | cytosol | 2.3.1.0 | SI82_RS08325 and fabF [SI82_RS08300] | -
6-methyl-3-oxo-heptanoyl-ACP:NADP+ oxidoreductase | NADPH + H+ + 6-methyl-3-oxo-heptanoyl-ACP ⇌ NADP + 6-methyl-3-hydroxy-heptanoyl-ACP | cytosol | 1.1.1.0 | fabG [SI82_RS08305] | -
palmitoyl-lipoteichoic acid synthesis (n=24), linked, N-acetylglucosamine substituted | 24 UDP-N-acetylglucosamine + Palmitoyllipoteichoic acid (n=24), linked, unsubstituted ⇌ 24 UDP + Palmitoyllipoteichoic acid (n=24), linked, N-acetyl-D-glucosamine | cytosol | 2.7.8.- | SI82_RS02300 | -
methionyl aminopeptidase | H2O + gly-pro-L → Glycine + L-Proline | cytosol | - | SI82_RS03485 or SI82_RS08605 | -
FACOAL150(anteiso) | ATP + CoA + fa4 → PPi + AMP + fa4coa | cytosol | 6.2.1.3 | fadD [SI82_RS03605] | -
6-methyl-heptanoyl-ACP:malonyl-[acyl-carrier-protein] C-acyltransferase (decarboxylating) | Malonyl-acyl-carrierprotein- + 6-methyl-heptanoyl-ACP → CO2 + ACP + 8-methyl-3-oxo-nonanoyl-ACP | cytosol | 2.3.1.0 | SI82_RS08325 and fabF [SI82_RS08300] | -
8-methyl-3-oxo-nonanoyl-ACP:NADP+ oxidoreductase | NADPH + H+ + 8-methyl-3-oxo-nonanoyl-ACP ⇌ NADP + 8-methyl-3-hydroxy-nonanoyl-ACP | cytosol | 1.1.1.0 | fabG [SI82_RS08305] | -
pyruvate ferredoxin oxidoreductase | CO2 + Acetyl-CoA + H+ + Reducedferredoxin ⇌ CoA + Pyruvate + Oxidizedferredoxin | cytosol | 1.2.7.1 | nifJ [SI82_RS01420] | -
anteisopentadecanoyl-lipoteichoic acid synthesis (n=24), linked, N-acetylglucosamine substituted | 24 UDP-N-acetylglucosamine + Anteisopentadecanoyllipoteichoic acid (n=24), linked, unsubstituted ⇌ 24 UDP + Anteisopentadecanoyllipoteichoic acid (n=24), linked, N-acetyl-D-glucosamine | cytosol | 2.7.8.- | SI82_RS02300 | -
isopentadecanoyl-lipoteichoic acid synthesis (n=24), unlinked, D-alanine substituted | 24 ATP + 24 D-Alanine + Isopentadecanoyllipoteichoic acid (n=24), linked, unsubstituted → 24 PPi + 24 AMP + 48 H+ + Isopentadecanoyllipoteichoic acid (n=24), linked, D-alanine substituted | cytosol | - | dltD [SI82_RS03750] | -
Acetyl-CoA:carbon-dioxide ligase (ADP-forming) | Acetyl-CoA + Carboxybiotin-carboxyl-carrier protein → Malonyl-CoA + Holo-[carboxylase] | cytosol | 6.4.1.2 | accD [SI82_RS08280] and SI82_RS08275 | -
guanylate kinase (GMP:dATP) | H+ + dATP + GMP ⇌ GDP + dADP | cytosol | - | gmk [SI82_RS07885] | -
RNA transcription | → RNA transcription | cytosol | - | SI82_RS05550 and SI82_RS09930 and SI82_RS01535 and rnpA [SI82_RS09210] and rpoC [SI82_RS00825] and yycF [SI82_RS06745] and rpoB [SI82_RS00820] and rnc [SI82_RS06730] and rpoD [SI82_RS05895] and nusA [SI82_RS08150] and vicK [SI82_RS06740] and trmD [SI82_RS05620] and SI82_RS00520 | -
isotetradecanoyl-lipoteichoic acid synthesis (n=24), unlinked, D-alanine substituted | 24 ATP + 24 D-Alanine + Isotetradecanoyllipoteichoic acid (n=24), linked, unsubstituted → 24 PPi + 24 AMP + 48 H+ + Isotetradecanoyllipoteichoic acid (n=24), linked, D-alanine substituted | cytosol | - | dltD [SI82_RS03750] | -
aminopeptidase | H2O + Ala-Leu → L-Alanine + L-Leucine | cytosol | 3.4.13.18 | SI82_RS03485 or SI82_RS08605 | -
FACOAL170(anteiso) | ATP + CoA + fa12 → PPi + AMP + fa12coa | cytosol | 6.2.1.3 | fadD [SI82_RS03605] | -
Protein biosynthesis | → Protein biosynthesis | cytosol | - | rplM [SI82_RS01945] and rplI [SI82_RS09995] and rpsQ [SI82_RS00440] and rplB [SI82_RS00410] and SI82_RS06230 and rpsL [SI82_RS09000] and gltX [SI82_RS09255] and rpmI [SI82_RS05780] and tyrS [SI82_RS00810] and gatB [SI82_RS08395] and rpsN [SI82_RS08905] and rpmA [SI82_RS05690] and rplF [SI82_RS00470] and rpsT [SI82_RS04675] and SI82_RS02680 and serS [SI82_RS08265] and rpmF [SI82_RS09900] and rpsF [SI82_RS08650] and rpsI [SI82_RS01950] and glyQ [SI82_RS08075] and asnS [SI82_RS06265] and rpmD [SI82_RS00485] and rplN [SI82_RS00445] and rplJ [SI82_RS05430] and rplR [SI82_RS00475] and rplO [SI82_RS00490] and lysS [SI82_RS06430] and rpsB [SI82_RS09710] and rpsR [SI82_RS08640] and gatA [SI82_RS08400] and rplL [SI82_RS05425] and rpsD [SI82_RS09980] and fmt [SI82_RS07870] and rplP [SI82_RS00430] and rplQ [SI82_RS00525] and rpsU [SI82_RS05910] and alaS [SI82_RS03295] and pheS [SI82_RS05955] and hisS [SI82_RS09895] and metG [SI82_RS07155] and trpS [SI82_RS10095] and rpsC [SI82_RS00425] and rpmG [SI82_RS09905] and rplS [SI82_RS06165] and rplU [SI82_RS05700] and gatC [SI82_RS08405] and rpsP [SI82_RS05640] and rplX [SI82_RS00450] and rpsE [SI82_RS00480] and tilS [SI82_RS00060] and rpsM [SI82_RS00510] and rpmB [SI82_RS02260] and rplT [SI82_RS05775] and rpsG [SI82_RS08995] and rplA [SI82_RS07045] and rpsJ [SI82_RS00390] and leuS [SI82_RS09570] and rpsO [SI82_RS01795] and rplE [SI82_RS00455] and rpmC [SI82_RS00435] and rpsK [SI82_RS00515] and pheT [SI82_RS05945] and ileS [SI82_RS02990] and rpsS [SI82_RS00415] and SI82_RS00460 and cysS [SI82_RS01815] and rplV [SI82_RS00420] and rplD [SI82_RS00400] and rpsH [SI82_RS00465] and aspS [SI82_RS09890] and rplC [SI82_RS00395] and SI82_RS00405 and argS [SI82_RS09870] and thrS [SI82_RS06840] and glyS [SI82_RS08070] | -
12-methyl-tridecanoyl-ACP:malonyl-[acyl-carrier-protein] C-acyltransferase (decarboxylating) | Malonyl-acyl-carrierprotein- + 12-methyl-tridecanoyl-ACP → CO2 + ACP + 14-methyl-3-oxo-pentadecanoyl-ACP | cytosol | 2.3.1.0 | SI82_RS08325 and fabF [SI82_RS08300] | -
14-methyl-3-oxo-pentadecanoyl-ACP:NADP+ oxidoreductase | NADPH + H+ + 14-methyl-3-oxo-pentadecanoyl-ACP ⇌ NADP + 14-methyl-3-hydroxy-pentadecanoyl-ACP | cytosol | 1.1.1.0 | fabG [SI82_RS08305] | -
palmitoyl-lipoteichoic acid synthesis (n=24), unlinked, D-alanine substituted | 24 ATP + 24 D-Alanine + Palmitoyllipoteichoic acid (n=24), linked, unsubstituted → 24 PPi + 24 AMP + 48 H+ + Palmitoyllipoteichoic acid (n=24), linked, D-alanine substituted | cytosol | - | dltD [SI82_RS03750] | -
isohexadecanoyl-lipoteichoic acid synthesis (n=24), unlinked, D-alanine substituted | 24 ATP + 24 D-Alanine + Isohexadecanoyllipoteichoic acid (n=24), linked, unsubstituted → 24 PPi + 24 AMP + 48 H+ + Isohexadecanoyllipoteichoic acid (n=24), linked, D-alanine substituted | cytosol | - | dltD [SI82_RS03750] | -
NADH:hydrogen-peroxide oxidoreductase | NADH + H2O2 + H+ → 2 H2O + NAD | cytosol | 1.11.1.1 | SI82_RS08040 and nox [SI82_RS05085] | -
ATP:D-fructose 6-phosphotransferase | ATP + D-Fructose ⇌ ADP + H+ + D-fructose-6-phosphate | cytosol | 2.7.1.1, 2.7.1.4 | scrK [SI82_RS08560] | -
D-mannose-6-phosphate aldose-ketose-isomerase | D-mannose-6-phosphate ⇌ D-fructose-6-phosphate | cytosol | 5.3.1.8 | SI82_RS04970 and manA [SI82_RS08555] | -
D-glucose-6-phosphate aldose-ketose-isomerase | D-glucose-6-phosphate ⇌ D-fructose-6-phosphate | cytosol | 5.3.1.9 | SI82_RS09385 | -
citrate oxaloacetate-lyase (forming acetate from the pro-S carboxymethyl group of citrate) | Citrate ⇌ Acetate + Oxaloacetate | cytosol | 4.1.3.6 | citE [SI82_RS02075] or citF [SI82_RS02080] or citD [SI82_RS02070] | -
3-Oxooctodecanoyl-ACP:malonyl-[acyl-carrier-protein] C-acyltransferase (decarboxylating) | hexadecanoyl-acp + Malonyl-acyl-carrierprotein- → CO2 + ACP + 3-Oxooctodecanoyl-ACP | cytosol | 2.3.1.0 | SI82_RS08325 and fabF [SI82_RS08300] | -
3-Hydroxyoctodecanoyl-ACP:NADP+ oxidoreductase | NADPH + H+ + 3-Oxooctodecanoyl-ACP ⇌ NADP + 3-Hydroxyoctodecanoyl-ACP | cytosol | 1.1.1.0 | fabG [SI82_RS08305] | -
isopentadecanoyl-lipoteichoic acid synthesis (n=24), linked, N-acetylglucosamine substituted | 24 UDP-N-acetylglucosamine + Isopentadecanoyllipoteichoic acid (n=24), linked, unsubstituted ⇌ 24 UDP + Isopentadecanoyllipoteichoic acid (n=24), linked, N-acetyl-D-glucosamine | cytosol | 2.7.8.- | SI82_RS02300 | -
rxn04132 | H2O + 5-Hydroxyisourate → CO2 + H+ + (R)-Allantoin | cytosol | - | - | -
anteisopentadecanoyl-lipoteichoic acid synthesis (n=24), unlinked, D-alanine substituted | 24 ATP + 24 D-Alanine + Anteisopentadecanoyllipoteichoic acid (n=24), linked, unsubstituted → 24 PPi + 24 AMP + 47 H+ + Anteisopentadecanoyllipoteichoic acid (n=24), linked, D-alanine substituted | cytosol | - | dltD [SI82_RS03750] | -
FACOAL140(ISO) | ATP + CoA + fa1 → PPi + AMP + fa1coa | cytosol | 6.2.1.3 | fadD [SI82_RS03605] | -
beta-glucosidase (methyl-alpha-D-glucoside) | H2O + alpha-Methyl-D-glucoside ⇌ D-Glucose + Methanol | cytosol | 3.2.1.21 | SI82_RS01895 and SI82_RS06685 | -
beta-glucosidase | H2O + beta-Methylglucoside ⇌ D-Glucose + Methanol | cytosol | 3.2.1.21 | SI82_RS01895 and SI82_RS06685 | -
glycerol-3-phosphate: acyl-coa acyltransferase (16:0) | H+ + Glycerol-3-phosphate + Palmitoyl-CoA → CoA + 1-hexadecanoyl-sn-glycerol 3-phosphate | cytosol | 2.3.1.15 | plsY [SI82_RS04370] and plsX [SI82_RS00270] | -
palmitoyl-1-acylglycerol-3-phosphate O-acyltransferase | Palmitoyl-CoA + 1-hexadecanoyl-sn-glycerol 3-phosphate → CoA + 1,2-dihexadecanoyl-sn-glycerol 3-phosphate | cytosol | 2.3.1.51 | SI82_RS03195 | -
FACOAL170(ISO) | ATP + CoA + fa11 → PPi + AMP + fa11coa | cytosol | 6.2.1.3 | fadD [SI82_RS03605] | -
FACOAL150(ISO) | ATP + CoA + fa3 → PPi + AMP + fa3coa | cytosol | 6.2.1.3 | fadD [SI82_RS03605] | -
Dihydrolipoamide:NAD+ oxidoreductase | NAD + Dihydrolipoamide ⇌ NADH + H+ + Lipoamide | cytosol | 1.8.1.4 | lpdA [SI82_RS04025] or SI82_RS01125 | -
isohexadecanoyl-lipoteichoic acid synthesis (n=24), linked, N-acetylglucosamine substituted | 24 UDP-N-acetylglucosamine + Isohexadecanoyllipoteichoic acid (n=24), linked, unsubstituted ⇌ 24 UDP + Isohexadecanoyllipoteichoic acid (n=24), linked, N-acetyl-D-glucosamine | cytosol | 2.7.8.- | SI82_RS02300 | -
6-phospho-beta-D-glucosyl-(1->4)-D-glucose 6-phosphoglucohydrolase | H2O + cellobiose 6-phoshate → D-Glucose + D-glucose-6-phosphate | cytosol | 3.2.1.86 | SI82_RS05270 and SI82_RS05285 | -
1,4-alpha-glucan-branching enzyme | Phosphate + Glycogen ⇌ Glucose-1-phosphate + glycogen(n-1) | cytosol | - | glgP [SI82_RS03820] | -
rxn04133 | H2O + 5-Hydroxyisourate → CO2 + H+ + Allantoin | cytosol | - | - | -
Acetamide amidohydrolase | H2O + Acetamide → NH3 + Acetate | cytosol | 3.5.1.4 | SI82_RS03310 | -
8-methyl-nonanoyl-ACP:malonyl-[acyl-carrier-protein] C-acyltransferase (decarboxylating) | Malonyl-acyl-carrierprotein- + 8-methyl-nonanoyl-ACP → CO2 + ACP + 10-methyl-3-oxo-undecanoyl-ACP | cytosol | 2.3.1.0 | SI82_RS08325 and fabF [SI82_RS08300] | -
10-methyl-3-oxo-undecanoyl-ACP:NADP+ oxidoreductase | NADPH + H+ + 10-methyl-3-oxo-undecanoyl-ACP ⇌ NADP + 10-methyl-3-hydroxy-undecanoyl-ACP | cytosol | 1.1.1.0 | fabG [SI82_RS08305] | -
myristoyl-lipoteichoic acid synthesis (n=24), linked, N-acetylglucosamine substituted | 24 UDP-N-acetylglucosamine + Myristoyllipoteichoic acid (n=24), linked, unsubstituted ⇌ 24 UDP + Myristoyllipoteichoic acid (n=24), linked, N-acetyl-D-glucosamine | cytosol | 2.7.8.- | SI82_RS02300 | -
Cystathionine L-homocysteine-lyase (deaminating) | H2O + Cystathionine → NH3 + Pyruvate + Homocysteine | cytosol | 4.4.1.8 | SI82_RS03855 and SI82_RS09585 | -
isotetradecanoyl-lipoteichoic acid synthesis (n=24), linked, N-acetylglucosamine substituted | 24 UDP-N-acetylglucosamine + Isotetradecanoyllipoteichoic acid (n=24), linked, unsubstituted ⇌ 24 UDP + Isotetradecanoyllipoteichoic acid (n=24), linked, N-acetyl-D-glucosamine | cytosol | 2.7.8.- | SI82_RS02300 | -
10-methyl-undecanoyl-ACP:malonyl-[acyl-carrier-protein] C-acyltransferase (decarboxylating) | Malonyl-acyl-carrierprotein- + 10-methyl-undecanoyl-ACP → CO2 + ACP + 12-methyl-3-oxo-tridecanoyl-ACP | cytosol | 2.3.1.0 | SI82_RS08325 and fabF [SI82_RS08300] | -
12-methyl-3-oxo-tridecanoyl-ACP:NADP+ oxidoreductase | NADPH + H+ + 12-methyl-3-oxo-tridecanoyl-ACP ⇌ NADP + 12-methyl-3-hydroxy-tridecanoyl-ACP | cytosol | 1.1.1.0 | fabG [SI82_RS08305] | -
2-octaprenylphenol hydroxylase | O2 + 2 2-Octaprenylphenol → 2 2-Octaprenyl-6-hydroxyphenol | cytosol | - | - | -
Allantoin amidohydrolase | Allantoate → H2O + Allantoin | cytosol | 3.5.2.5 | - | -
rxn12008 | Isopentenyldiphosphate + all-trans-Heptaprenyl diphosphate → PPi + H+ + Farnesylfarnesylgeraniol | cytosol | 2.5.1.- | - | -
TECA4S | H2O + 30 UDP-glucose + 30 UDP-N-acetyl-D-galactosamine → 30 UDP + 30 H+ + 30 UMP + tcam | cytosol | - | - | -
anteisoheptadecanoyl-UDP-glucosyltransferase (monoglucosyl) | UDP-glucose + 1,2-Dianteisoheptadecanoyl-sn-glycerol → UDP + Monoglucosyl-1,2 dianteisoheptadecanoylglycerol | cytosol | - | - | -
anteisoheptadecanoyl-UDP-glucosyltransferase (diglucosyl) | UDP-glucose + Monoglucosyl-1,2 dianteisoheptadecanoylglycerol → UDP + Diglucosyl-1,2 dianteisoheptadecanoylglycerol | cytosol | - | - | -
anteisoheptadecanoyl-lipoteichoic acid synthesis (n=24), linked, unsubstituted | 24 CDPglycerol + Diglucosyl-1,2 dianteisoheptadecanoylglycerol → 24 CMP + 24 H+ + Anteisoheptadecanoyllipoteichoic acid (n=24), linked, unsubstituted | cytosol | 2.7.8.12 | - | -
anteisoheptadecanoyl-lipoteichoic acid synthesis (n=24), linked, N-acetylglucosamine substituted | 24 UDP-N-acetylglucosamine + Anteisoheptadecanoyllipoteichoic acid (n=24), linked, unsubstituted ⇌ 24 UDP + Anteisoheptadecanoyllipoteichoic acid (n=24), linked, N-acetyl-D-glucosamine | cytosol | 2.7.8.- | SI82_RS02300 | -
anteisoheptadecanoyl-lipoteichoic acid synthesis (n=24), unlinked, D-alanine substituted | 24 ATP + 24 D-Alanine + Anteisoheptadecanoyllipoteichoic acid (n=24), linked, unsubstituted → 24 PPi + 24 AMP + 48 H+ + Anteisoheptadecanoyllipoteichoic acid (n=24), linked, D-alanine substituted | cytosol | - | dltD [SI82_RS03750] | -
anteisoheptadecanoyl-lipoteichoic acid synthesis (n=24), linked, glucose substituted | 24 UDP-glucose + Anteisoheptadecanoyllipoteichoic acid (n=24), linked, unsubstituted → 24 UDP + Anteisoheptadecanoyllipoteichoic acid (n=24), linked, glucose substituted | cytosol | 2.4.1.52 | - | -
NAD kinase (dTTP) | NAD + TTP → NADP + H+ + dTDP | cytosol | 2.7.1.23 | - | -
2-octaprenyl-6-methoxyphenol hydroxylase | O2 + 2-Octaprenyl-6-methoxyphenol → H2O + 2-Octaprenyl-6-methoxy-1,4-benzoquinone | cytosol | - | - | -
stearoyl-UDP-glucosyltransferase (monoglucosyl) | UDP-glucose + 1,2-Diacyl-sn-glycerol dioctadecanoyl → UDP + Monoglucosyl-1,2 distearoylglycerol | cytosol | - | - | -
stearoyl-UDP-glucosyltransferase (diglucosyl) | UDP-glucose + Monoglucosyl-1,2 distearoylglycerol → UDP + Diglucosyl-1,2 distearoylglycerol | cytosol | - | - | -
stearoyl-lipoteichoic acid synthesis (n=24), linked, unsubstituted | 24 CDPglycerol + Diglucosyl-1,2 distearoylglycerol → 24 CMP + 24 H+ + Stearoyllipoteichoic acid (n=24), linked, unsubstituted | cytosol | 2.7.8.12 | - | -
stearoyl-lipoteichoic acid synthesis (n=24), linked, N-acetylglucosamine substituted | 24 UDP-N-acetylglucosamine + Stearoyllipoteichoic acid (n=24), linked, unsubstituted ⇌ 24 UDP + Stearoyllipoteichoic acid (n=24), linked, N-acetyl-D-glucosamine | cytosol | 2.7.8.- | SI82_RS02300 | -
stearoyl-lipoteichoic acid synthesis (n=24), unlinked, D-alanine substituted | 24 ATP + 24 D-Alanine + Stearoyllipoteichoic acid (n=24), linked, unsubstituted → 24 PPi + 24 AMP + 48 H+ + Stearoyllipoteichoic acid (n=24), linked, D-alanine substituted | cytosol | - | dltD [SI82_RS03750] | -
stearoyl-lipoteichoic acid synthesis (n=24), linked, glucose substituted | 24 UDP-glucose + Stearoyllipoteichoic acid (n=24), linked, unsubstituted → 24 UDP + Stearoyllipoteichoic acid (n=24), linked, glucose substituted | cytosol | 2.4.1.52 | - | -
2-Deoxyuridine,2-oxoglutarate:oxygen oxidoreductase (2'-hydroxylating) | CO2 + Succinate + Uridine → O2 + 2-Oxoglutarate + Deoxyuridine | cytosol | 1.14.11.3 | - | -
isoheptadecanoyl-UDP-glucosyltransferase (monoglucosyl) | UDP-glucose + 1,2-Diisoheptadecanoyl-sn-glycerol → UDP + Monoglucosyl-1,2 diisoheptadecanoylglycerol | cytosol | - | - | -
isoheptadecanoyl-UDP-glucosyltransferase (diglucosyl) | UDP-glucose + Monoglucosyl-1,2 diisoheptadecanoylglycerol → UDP + Diglucosyl-1,2 diisoheptadecanoylglycerol | cytosol | - | - | -
isoheptadecanoyl-lipoteichoic acid synthesis (n=24), linked, unsubstituted | 24 CDPglycerol + Diglucosyl-1,2 diisoheptadecanoylglycerol → 24 CMP + 24 H+ + Isoheptadecanoyllipoteichoic acid (n=24), linked, unsubstituted | cytosol | 2.7.8.12 | - | -
isoheptadecanoyl-lipoteichoic acid synthesis (n=24), linked, N-acetylglucosamine substituted | 24 UDP-N-acetylglucosamine + Isoheptadecanoyllipoteichoic acid (n=24), linked, unsubstituted ⇌ 24 UDP + Isoheptadecanoyllipoteichoic acid (n=24), linked, N-acetyl-D-glucosamine | cytosol | 2.7.8.- | SI82_RS02300 | -
isoheptadecanoyl-lipoteichoic acid synthesis (n=24), unlinked, D-alanine substituted | 24 ATP + 24 D-Alanine + Isoheptadecanoyllipoteichoic acid (n=24), linked, unsubstituted → 24 PPi + 24 AMP + 48 H+ + Isoheptadecanoyllipoteichoic acid (n=24), linked, D-alanine substituted | cytosol | - | dltD [SI82_RS03750] | -
isoheptadecanoyl-lipoteichoic acid synthesis (n=24), linked, glucose substituted | 24 UDP-glucose + Isoheptadecanoyllipoteichoic acid (n=24), linked, unsubstituted → 24 UDP + Isoheptadecanoyllipoteichoic acid (n=24), linked, glucose substituted | cytosol | 2.4.1.52 | - | -
4-hydroxy-benzyl-alcohol dehydrogenase | NAD + 4-Hydroxy-benzylalcohol → NADH + H+ + p-Hydroxybenzaldehyde | cytosol | - | - | -
CDP-glycerol:poly(glycerophosphate) glycerophosphotransferase | 45 CDPglycerol + N-Acetyl-beta-D-mannosaminyl-1,4-N-acetyl-D- glucosaminyldiphosphoundecaprenol → 45 CMP + 45 H+ + Prenol-45n teichoic acid | cytosol | 2.7.8.12 | - | -
D-alanine-poly(phosphoribitol) ligase | 45 ATP + 45 D-Alanine + Prenol-45n teichoic acid → 45 PPi + 45 AMP + 90 H+ + Prenol-45n teichoic acid-alanine substituted | cytosol | 6.1.1.13 | dltB [SI82_RS03740] and dltD [SI82_RS03750] and dltA [SI82_RS03735] and dltC [SI82_RS03745] | -
Poly(glycerol-phosphate) alpha-glucosyltransferase | 45 UDP-glucose + Prenol-45n teichoic acid → 45 UDP + Prenol-45n teichoic acid-glucose substituted | cytosol | 2.4.1.52 | - | -
(S)-2-methylbutanoyl-CoA:oxygen 2,3-oxidoreductase | 2 H2O + 2 Tiglyl-CoA → O2 + 2 2-Methylbutyryl-CoA | cytosol | 1.3.99.2 | - | -
Adenosine 3',5'-bisphosphate 3'-phosphohydrolase | H2O + Adenosine 3-5-bisphosphate → Phosphate + AMP | cytosol | 3.1.3.7 | - | -
peptide-methionine:thioredoxin-disulfide S-oxidoreductase | H2O + trdox + Peptide-L-methionine ⇌ trdrd + Peptide-L-methionine (R)-S-oxide | cytosol | 1.8.4.12 | msrB [SI82_RS04130] | -
hydrogen peroxide reductase (thioredoxin) | H2O2 + trdrd → 2 H2O + trdox | cytosol | 1.11.1.- | trxA [SI82_RS08670] | -
Spermidine synthase | S-Adenosyl-L-methionine + Putrescine → CO2 + 5-Methylthioadenosine + Spermidine | cytosol | - | - | -
S-Adenosyl-L-methionine hydrolase | H+ + 5-Methylthioadenosine + L-Homoserine → H2O + S-Adenosyl-L-methionine | cytosol | 3.3.1.2 | - | -